# Lipoic acid metabolism - Legionella pneumophila 2300/99 Alcoy (serogroup 1)
KEGG pathway lpa00785
Organism: Legionella pneumophila 2300/99 Alcoy (serogroup 1) (Prokaryotes > Bacteria > other Gammaproteobacteria > Legionella)
Projected from a reference pathway through KEGG orthologs, so not all of it need apply to this organism.
Class: Metabolism > Metabolism of cofactors and vitamins

## Pyruvate oxidation, pyruvate => acetyl-CoA (module M00307, complete in this genome)
1) Pyruvate + Thiamin diphosphate => 2-(alpha-Hydroxyethyl)thiamine diphosphate. Pyruvate + Thiamin diphosphate <=> 2-(alpha-Hydroxyethyl)thiamine diphosphate + CO2 (R00014, EC 1.2.4.1). Catalysed by pyruvate dehydrogenase E1 component: aceE (lpa_02196).
2) 2-(alpha-Hydroxyethyl)thiamine diphosphate + Enzyme N6-(lipoyl)lysine <=> [Dihydrolipoyllysine-residue acetyltransferase] S-acetyldihydrolipoyllysine + Thiamin diphosphate (R03270, EC 1.2.4.1). Catalysed by pyruvate dehydrogenase E1 component: aceE.
3) [Dihydrolipoyllysine-residue acetyltransferase] S-acetyldihydrolipoyllysine => Acetyl-CoA + Enzyme N6-(dihydrolipoyl)lysine. Acetyl-CoA + Enzyme N6-(dihydrolipoyl)lysine <=> CoA + [Dihydrolipoyllysine-residue acetyltransferase] S-acetyldihydrolipoyllysine (R02569, EC 2.3.1.12). Catalysed by pyruvate dehydrogenase E2 component (dihydrolipoyllysine-residue acetyltransferase): aceF (lpa_02195).
  Alternative to steps 1-3: Pyruvate => Acetyl-CoA. Pyruvate + CoA + NAD+ <=> Acetyl-CoA + CO2 + NADH + H+ (R00209, EC 1.2.1.104). Catalysed by pyruvate dehydrogenase E1 component: aceE; dihydrolipoyl dehydrogenase: lpdA (lpa_02193); pyruvate dehydrogenase E2 component (dihydrolipoyllysine-residue acetyltransferase): aceF.
4) Enzyme N6-(dihydrolipoyl)lysine <=> Enzyme N6-(lipoyl)lysine. Enzyme N6-(dihydrolipoyl)lysine + NAD+ <=> Enzyme N6-(lipoyl)lysine + NADH + H+ (R07618, EC 1.8.1.4). Catalysed by dihydrolipoyl dehydrogenase: lpdA.

## Lipoic acid biosynthesis, plants and bacteria, octanoyl-ACP => dihydrolipoyl-E2/H (module M00881, complete in this genome)
1) Octanoyl-[acp] => [Lipoyl-carrier protein E2]-N6-octanoyl-L-lysine. Octanoyl-[acp] + Lipoyl-carrier protein E2 <=> [Lipoyl-carrier protein E2]-N6-octanoyl-L-lysine + Acyl-carrier protein (R12427, EC 2.3.1.181). Catalysed by lipoyl(octanoyl) transferase: lipB (lpa_02204).
2) [Lipoyl-carrier protein E2]-N6-octanoyl-L-lysine => Enzyme N6-(dihydrolipoyl)lysine. [Lipoyl-carrier protein E2]-N6-octanoyl-L-lysine + [Fe-S] cluster scaffold protein carrying a [4Fe-4S]2+ cluster + 2 S-Adenosyl-L-methionine + 2 Reduced [2Fe-2S] ferredoxin + 8 H+ <=> Enzyme N6-(dihydrolipoyl)lysine + [Fe-S] cluster scaffold protein + 2 Hydrogen sulfide + 4 Fe2+ + 2 L-Methionine + 2 5'-Deoxyadenosine + 2 Oxidized [2Fe-2S] ferredoxin (R12423, EC 2.8.1.8). Catalysed by lipoyl synthase: lipA (lpa_01148).
3) From the substrate of step 1: Octanoyl-[acp] => [Glycine cleavage system H]-N6-octanoyl-L-lysine. Octanoyl-[acp] + Glycine cleavage system H <=> [Glycine cleavage system H]-N6-octanoyl-L-lysine + Acyl-carrier protein (R12428, EC 2.3.1.181). Catalysed by lipoyl(octanoyl) transferase: lipB.
4) [Glycine cleavage system H]-N6-octanoyl-L-lysine => Dihydrolipoylprotein. [Glycine cleavage system H]-N6-octanoyl-L-lysine + [Fe-S] cluster scaffold protein carrying a [4Fe-4S]2+ cluster + 2 S-Adenosyl-L-methionine + 2 Reduced [2Fe-2S] ferredoxin + 8 H+ <=> Dihydrolipoylprotein + [Fe-S] cluster scaffold protein + 2 Hydrogen sulfide + 4 Fe2+ + 2 L-Methionine + 2 5'-Deoxyadenosine + 2 Oxidized [2Fe-2S] ferredoxin (R12424, EC 2.8.1.8). Catalysed by lipoyl synthase: lipA.

## Glycine cleavage system (module M00621, complete in this genome)
1) Glycine + Lipoylprotein <=> [Protein]-S8-aminomethyldihydrolipoyllysine + CO2 (R03425, EC 1.4.4.2). Catalysed by glycine cleavage system P protein (glycine dehydrogenase) subunit 1: gcsA (lpa_00170); glycine cleavage system P protein (glycine dehydrogenase) subunit 2: gcsB (lpa_00168).
2) [Protein]-S8-aminomethyldihydrolipoyllysine + Tetrahydrofolate <=> Dihydrolipoylprotein + 5,10-Methylenetetrahydrofolate + Ammonia (R04125, EC 2.1.2.10). Catalysed by glycine cleavage system T protein (aminomethyltransferase): gcvT (lpa_00172).
3) Dihydrolipoylprotein <=> Lipoylprotein. Dihydrolipoylprotein + NAD+ <=> Lipoylprotein + NADH + H+ (R03815, EC 1.8.1.4). Catalysed by dihydrolipoyl dehydrogenase: lpdA.
4) From the substrate of step 2: Glycine + Tetrahydrofolate => Ammonia + 5,10-Methylenetetrahydrofolate. Glycine + Tetrahydrofolate + NAD+ <=> 5,10-Methylenetetrahydrofolate + Ammonia + CO2 + NADH + H+ (R01221, EC 1.4.1.27). Catalysed by glycine cleavage system P protein (glycine dehydrogenase) subunit 1: gcsA; glycine cleavage system P protein (glycine dehydrogenase) subunit 2: gcsB; dihydrolipoyl dehydrogenase: lpdA; glycine cleavage system T protein (aminomethyltransferase): gcvT; glycine cleavage system H protein: lpa_00171.

## Further reactions
  Links Enzyme N6-(dihydrolipoyl)lysine + 2-Methylpropanoyl-CoA and [Dihydrolipoyllysine-residue (2-methylpropanoyl)transferase] S-(2-methylpropanoyl)dihydrolipoyllysine. 2-Methylpropanoyl-CoA + Enzyme N6-(dihydrolipoyl)lysine <=> CoA + [Dihydrolipoyllysine-residue (2-methylpropanoyl)transferase] S-(2-methylpropanoyl)dihydrolipoyllysine (R02662, EC 2.3.1.168). Catalysed by 2-oxoisovalerate dehydrogenase E2 component (dihydrolipoyl transacylase): odp2 (lpa_02263).
  Links Enzyme N6-(dihydrolipoyl)lysine + (S)-2-Methylbutanoyl-CoA and [Dihydrolipoyllysine-residue (2-methylpropanoyl)transferase] S-(2-methylbutanoyl)dihydrolipoyllysine. (S)-2-Methylbutanoyl-CoA + Enzyme N6-(dihydrolipoyl)lysine <=> CoA + [Dihydrolipoyllysine-residue (2-methylpropanoyl)transferase] S-(2-methylbutanoyl)dihydrolipoyllysine (R03174, EC 2.3.1.168). Catalysed by 2-oxoisovalerate dehydrogenase E2 component (dihydrolipoyl transacylase): odp2.
  Links Enzyme N6-(dihydrolipoyl)lysine + 3-Methylbutanoyl-CoA and [Dihydrolipoyllysine-residue (2-methylpropanoyl)transferase] S-(3-methylbutanoyl)dihydrolipoyllysine. 3-Methylbutanoyl-CoA + Enzyme N6-(dihydrolipoyl)lysine <=> CoA + [Dihydrolipoyllysine-residue (2-methylpropanoyl)transferase] S-(3-methylbutanoyl)dihydrolipoyllysine (R04097, EC 2.3.1.168). Catalysed by 2-oxoisovalerate dehydrogenase E2 component (dihydrolipoyl transacylase): odp2.
  2-Oxoglutarate + Thiamin diphosphate => 3-Carboxy-1-hydroxypropyl-ThPP. 2-Oxoglutarate + Thiamin diphosphate <=> 3-Carboxy-1-hydroxypropyl-ThPP + CO2 (R00621, EC 1.2.4.2). Catalysed by 2-oxoglutarate dehydrogenase E1 component: sucA (lpa_00850).
  3-Carboxy-1-hydroxypropyl-ThPP + Enzyme N6-(lipoyl)lysine <=> [Dihydrolipoyllysine-residue succinyltransferase] S-succinyldihydrolipoyllysine + Thiamin diphosphate (R03316, EC 1.2.4.2). Catalysed by 2-oxoglutarate dehydrogenase E1 component: sucA.
  Links Thiamin diphosphate + 3-Methyl-2-oxobutanoic acid and 2-Methyl-1-hydroxypropyl-ThPP. 3-Methyl-2-oxobutanoic acid + Thiamin diphosphate <=> 2-Methyl-1-hydroxypropyl-ThPP + CO2 (R07599, EC 1.2.4.4). Catalysed by 2-oxoisovalerate dehydrogenase E1 component subunit alpha: odpA (lpa_02261); 2-oxoisovalerate dehydrogenase E1 component subunit beta: acoB (lpa_02262); 2-oxoisovalerate dehydrogenase E1 component: lpa_03775.
  Links 2-Methyl-1-hydroxypropyl-ThPP + Enzyme N6-(lipoyl)lysine and Thiamin diphosphate + [Dihydrolipoyllysine-residue (2-methylpropanoyl)transferase] S-(2-methylpropanoyl)dihydrolipoyllysine. 2-Methyl-1-hydroxypropyl-ThPP + Enzyme N6-(lipoyl)lysine <=> [Dihydrolipoyllysine-residue (2-methylpropanoyl)transferase] S-(2-methylpropanoyl)dihydrolipoyllysine + Thiamin diphosphate (R07600, EC 1.2.4.4). Catalysed by 2-oxoisovalerate dehydrogenase E1 component subunit alpha: odpA; 2-oxoisovalerate dehydrogenase E1 component subunit beta: acoB; 2-oxoisovalerate dehydrogenase E1 component: lpa_03775.
  Links Thiamin diphosphate + 4-Methyl-2-oxopentanoate and 3-Methyl-1-hydroxybutyl-ThPP. 4-Methyl-2-oxopentanoate + Thiamin diphosphate <=> 3-Methyl-1-hydroxybutyl-ThPP + CO2 (R07601, EC 1.2.4.4). Catalysed by 2-oxoisovalerate dehydrogenase E1 component subunit alpha: odpA; 2-oxoisovalerate dehydrogenase E1 component subunit beta: acoB; 2-oxoisovalerate dehydrogenase E1 component: lpa_03775.
  Links 3-Methyl-1-hydroxybutyl-ThPP + Enzyme N6-(lipoyl)lysine and Thiamin diphosphate + [Dihydrolipoyllysine-residue (2-methylpropanoyl)transferase] S-(3-methylbutanoyl)dihydrolipoyllysine. 3-Methyl-1-hydroxybutyl-ThPP + Enzyme N6-(lipoyl)lysine <=> [Dihydrolipoyllysine-residue (2-methylpropanoyl)transferase] S-(3-methylbutanoyl)dihydrolipoyllysine + Thiamin diphosphate (R07602, EC 1.2.4.4). Catalysed by 2-oxoisovalerate dehydrogenase E1 component subunit alpha: odpA; 2-oxoisovalerate dehydrogenase E1 component subunit beta: acoB; 2-oxoisovalerate dehydrogenase E1 component: lpa_03775.
  Links Thiamin diphosphate + (S)-3-Methyl-2-oxopentanoic acid and 2-Methyl-1-hydroxybutyl-ThPP. (S)-3-Methyl-2-oxopentanoic acid + Thiamin diphosphate <=> 2-Methyl-1-hydroxybutyl-ThPP + CO2 (R07603, EC 1.2.4.4). Catalysed by 2-oxoisovalerate dehydrogenase E1 component subunit alpha: odpA; 2-oxoisovalerate dehydrogenase E1 component subunit beta: acoB; 2-oxoisovalerate dehydrogenase E1 component: lpa_03775.
  Links 2-Methyl-1-hydroxybutyl-ThPP + Enzyme N6-(lipoyl)lysine and Thiamin diphosphate + [Dihydrolipoyllysine-residue (2-methylpropanoyl)transferase] S-(2-methylbutanoyl)dihydrolipoyllysine. 2-Methyl-1-hydroxybutyl-ThPP + Enzyme N6-(lipoyl)lysine <=> [Dihydrolipoyllysine-residue (2-methylpropanoyl)transferase] S-(2-methylbutanoyl)dihydrolipoyllysine + Thiamin diphosphate (R07604, EC 1.2.4.4). Catalysed by 2-oxoisovalerate dehydrogenase E1 component subunit alpha: odpA; 2-oxoisovalerate dehydrogenase E1 component subunit beta: acoB; 2-oxoisovalerate dehydrogenase E1 component: lpa_03775.
  [Dihydrolipoyllysine-residue succinyltransferase] S-glutaryldihydrolipoyllysine => Enzyme N6-(dihydrolipoyl)lysine + Glutaryl-CoA. Glutaryl-CoA + Enzyme N6-(dihydrolipoyl)lysine <=> CoA + [Dihydrolipoyllysine-residue succinyltransferase] S-glutaryldihydrolipoyllysine (R02571, EC 2.3.1.61). Catalysed by 2-oxoglutarate dehydrogenase E2 component (dihydrolipoamide succinyltransferase): lpa_00851.
  [Dihydrolipoyllysine-residue succinyltransferase] S-succinyldihydrolipoyllysine => Succinyl-CoA + Enzyme N6-(dihydrolipoyl)lysine. Succinyl-CoA + Enzyme N6-(dihydrolipoyl)lysine <=> CoA + [Dihydrolipoyllysine-residue succinyltransferase] S-succinyldihydrolipoyllysine (R02570, EC 2.3.1.61). Catalysed by 2-oxoglutarate dehydrogenase E2 component (dihydrolipoamide succinyltransferase): lpa_00851.

## Modules complete in this genome
  Glycine cleavage system (M00621)
  Pyruvate oxidation, pyruvate => acetyl-CoA (M00307)
  Lipoic acid biosynthesis, plants and bacteria, octanoyl-ACP => dihydrolipoyl-E2/H (M00881)
